1496.3073.PATRIC.KEGGprot.bhi (csbl/cdifficile_diet_interactions): Amino sugar and nucleotide sugar metabolism
Organism: an organism or community that the file does not name
17 reactions and 25 genes.
The model file names no subsystems; reactions are grouped by the subsystem or pathway that their identifiers have in BiGG, VMH, KEGG or MetaCyc, so a group may be only a fragment of its pathway.
Gene identifiers with a prefix, such as cdf:CD630_34020, appear to be sequence matches in KEGG and can belong to other species.

reaction | equation | compartment | EC | gene rule | PMID
rxn02285_c: UDP-N-acetylmuramate:NADP+ oxidoreductase | UDP-MurNAc + NADP <-> UDP-N-acetylglucosamine enolpyruvate + NADPH + H+ | cytosol | 1.1.1.158, 1.3.1.98 | cdf:CD630_34020 | -
rxn02284_c: UDP-N-acetylmuramate:NADP+ oxidoreductase | UDP-MurNAc + NAD <-> NADH + H+ + UDP-N-acetylglucosamine enolpyruvate | cytosol | 1.1.1.158, 1.3.1.98 | cdf:CD630_34020 | -
rxn15746_c: Protein-N(pai)-phosphohistidine:sugar N(pai)-phosphotransferase | N-Acetylmuramate + Protein N-pros-phosphohistidine <-> Protein histidine + 2-acetamido-3-O-[(1R)-1-carboxylatoethyl]-2-deoxy-6-O-phosphonato-beta-D-glucopyranose | cytosol | 2.7.1.69 | cdf:CD630_25120 or pdc:CDIF630_03341 or cdf:CD630_31030 or cdf:CD630_30270 | -
rxn15535_c: Protein-N(pai)-phosphohistidine:sugar N(pai)-phosphotransferase | N-Acetyl-beta-D-glucosamine + Protein N-pros-phosphohistidine <-> N-Acetyl-D-glucosamine 6-phosphate + Protein histidine | cytosol | 2.7.1.69 | cdc:CD196_2881 | -
rxn15745_c: N-Acetylmuramate 6-Phosphate Hydro-Lyase (N-Acetyl-D-Glucosamine 6-Phosphate Forming) | 2-acetamido-3-O-[(1R)-1-carboxylatoethyl]-2-deoxy-6-O-phosphonato-beta-D-glucopyranose + H2O <-> D-Lactate + N-Acetyl-D-glucosamine 6-phosphate | cytosol | 4.2.1.126 | cdf:CD630_30460 | -
rxn01484_c: N-Acetyl-D-glucosamine-6-phosphate amidohydrolase | H2O + N-Acetyl-D-glucosamine 6-phosphate <-> D-Glucosamine phosphate + Acetate | cytosol | 3.5.1.25 | cdc:CD196_0886 or mrub:DEO27_009135 or tto:Thethe_02000 or cdf:CD630_34530 | -
rxn31936_c: Atp:D-Glucosamine 6-Phosphotransferase | GLUM + ATP <-> ADP + H+ + D-Glucosamine phosphate | cytosol | 2.7.1.1, 2.7.1.8 | palb:EJC50_28960 or soh:D1869_12900 | -
rxn32450_c: Phosphoglucosamine Mutase | D-Glucosamine phosphate <-> D-Glucosamine1-phosphate | cytosol | 5.4.2.10 | cdf:CD630_01190 | -
rxn30020_c: Glucosamine-1-Phosphate N-Acetyltransferase | Acetyl-CoA + D-Glucosamine1-phosphate -> CoA + H+ + N-Acetyl-D-glucosamine1-phosphate | cytosol | 2.3.1.157 | cdf:CD630_35150 | -
rxn30068_c: Udp-N-Acetylglucosamine Diphosphorylase | N-Acetyl-D-glucosamine1-phosphate + UTP <-> PPi + UDP-N-acetylglucosamine | cytosol | 2.7.7.23 | cdf:CD630_35150 | -
rxn00461_c: Phosphoenolpyruvate:Udp-N-Acetyl-D-Glucosamine 1-Carboxyvinyl-Transferase | UDP-N-acetylglucosamine + Phosphoenolpyruvate -> UDP-N-acetylglucosamine enolpyruvate + Phosphate | cytosol | 2.5.1.7 | pdc:CDIF630_00239 or sox:TM7x_02965 | -
rxn16543_c: Udp-N-Acetylglucosamine Hydro-Lyase (Inverting; Udp-2-Acetamido-2,6-Dideoxy-Beta-L-Arabino-Hexos-4-Ulose-Forming) | UDP-N-acetylglucosamine -> UDP-2-acetamido-2,6-dideoxy-beta-L-arabino-4-hexulose + H2O | cytosol | 4.2.1.115 | gah:GAH_01467 | -
rxn00297_c: UDP-N-acetyl-D-glucosamine 2-epimerase | UDP-N-acetylglucosamine <-> UDP-N-acetyl-D-mannosamine | cytosol | 5.1.3.14 | cdf:CD630_10330 | -
rxn15061_c: D-Glucosamine-6-Phosphate Aminohydrolase (Ketol Isomerizing) | H2O + D-Glucosamine phosphate <-> NH3 + 6-O-phosphonato-beta-D-fructofuranose | cytosol | 3.5.99.6 | cdf:CD630_10110 | -
rxn01506_c: N-Acetyl-D-glucosamine 6-phosphate 2-epimerase | N-Acetyl-D-glucosamine 6-phosphate <-> N-Acetylmannosamine 6-phosphate | cytosol | 5.1.3.9 | noe:CLI64_15455 or cdf:CD630_22410 or len:LEP3755_23670 | -
rxn15005_c: chitobiose N-acetylglucosaminohydrolase | Chitobiose + H2O <-> 2 N-Acetyl-beta-D-glucosamine | cytosol | 3.2.1.52 | abra:BN85314460 | -
rxn15267_c: N-Acetylneuraminate pyruvate-lyase (N-acetyl-D-mannosamine-forming) | 5-acetamido-3,5-dideoxy-D-glycero-beta-D-galacto-non-2-ulopyranosonate <-> N-Acetyl-D-mannosamine + Pyruvate | cytosol | 4.1.3.3 | cdf:CD630_22400 | -

Genes: cdf:CD630_30460, cdf:CD630_34020, cdf:CD630_25120, pdc:CDIF630_03341, cdf:CD630_31030, cdf:CD630_30270, pdc:CDIF630_00239, sox:TM7x_02965, cdc:CD196_2881, cdc:CD196_0886, mrub:DEO27_009135, tto:Thethe_02000, cdf:CD630_34530, palb:EJC50_28960, soh:D1869_12900, gah:GAH_01467, noe:CLI64_15455, cdf:CD630_22410, len:LEP3755_23670, cdf:CD630_01190, cdf:CD630_10110, cdf:CD630_35150, abra:BN85314460, cdf:CD630_10330, cdf:CD630_22400